SRR22360833_bin.1 (ParkinsonLab/Chicken_microbiome): ethanol degradation I
Organism: an organism or community that the file does not name
17 reactions and 3 genes.

1. Ethanol:NAD+ oxidoreductase, EC 1.1.1.1
   NAD + Ethanol ⇌ H+ + NADH + Acetaldehyde  (cytosol)
   Genes: k141_136342_4696_3563

2. Glycerol:NAD+ oxidoreductase, EC 1.1.1.21, 1.1.1.139
   NAD + Glycerol ⇌ H+ + NADH + D-Glyceraldehyde  (cytosol)
   Genes: k141_136342_4696_3563 or k141_193690_483_1349

3. Retinol:NAD+ oxidoreductase, EC 1.1.1.1
   NAD + Retinol ⇌ H+ + NADH + Retinal  (cytosol)
   Genes: k141_136342_4696_3563

4. Propane-1,3-diol:NAD+ 1-oxidoreductase, EC 1.1.1.202
   H+ + NADH + Propanal ⇌ NAD + Optal  (cytosol)
   Genes: k141_136342_4699_3563

5. Phenylethylalcohol:NAD+ oxidoreductase, EC 1.1.1.1
   NAD + 2-phenylethanol ⇌ H+ + NADH + alpha-Tolualdehyde  (cytosol)
   Genes: k141_136342_4696_3563

6. 4-Hydroxyphenylethanol:NAD+ oxidoreductase, EC 1.1.1.1
   NAD + Tyrosol ⇌ H+ + NADH + 4-Hydroxyphenylacetaldehyde  (cytosol)
   Genes: k141_136342_4696_3563

7. rxn03282, EC 1.1.1.1
   NAD + 5beta-Cholestane-3alpha,7alpha,26-triol ⇌ H+ + NADH + 3alpha,7alpha-Dihydroxy-5beta-cholestan-26-al  (cytosol)
   Genes: k141_136342_4696_3563

8. 3,4-Dihydroxyphenylethyleneglycol:NAD+ oxidoreductase, EC 1.1.1.1
   NAD + 3,4-Dihydroxyphenylethyleneglycol ⇌ H+ + NADH + 3,4-Dihydroxymandelaldehyde  (cytosol)
   Genes: k141_136342_4696_3563

9. 3-Methylbutanol:NAD(P) oxidoreductase, EC 1.1.1.1
   NAD + Isoamyl alcohol ⇌ H+ + NADH + 3-Methylbutanal  (cytosol)
   Genes: k141_136342_4696_3563

10. 1-hydroxymethylnaphthalene:NAD+ oxidoreductase, EC 1.1.1.1
   NAD + 1-Naphthalenemethanol ⇌ H+ + NADH + 1-Naphthaldehyde  (cytosol)
   Genes: k141_136342_4696_3563

11. (2-naphthyl)methanol:NAD+ oxidoreductase, EC 1.1.1.1
   NAD + (2-Naphthyl)methanol ⇌ H+ + NADH + 2-Naphthaldehyde  (cytosol)
   Genes: k141_136342_4696_3563

12. Trichloroethanol:NAD+ oxidoreductase, EC 1.1.1.1
   H+ + NADH + Chloral hydrate → H2O + NAD + Trichloroethanol  (cytosol)
   Genes: k141_136342_4696_3563

13. alcophosphamide:NAD+ oxidoreductase, EC 1.1.1.1
   H+ + NADH + Aldophosphamide ⇌ NAD + Alcophosphamide  (cytosol)
   Genes: k141_136342_4696_3563

14. 2-phenyl-1,3-propanediol monocarbamate:NAD+ oxidoreductase, EC 1.1.1.1
   NAD + 2-Phenyl-1,3-propanediol monocarbamate ⇌ H+ + NADH + 3-Carbamoyl-2-phenylpropionaldehyde  (cytosol)
   Genes: k141_136342_4696_3563

15. 4-hydroxy-5-phenyltetrahydro-1,3-oxazin-2-one:NAD+ oxidoreductase, EC 1.1.1.1
   NAD + 4-Hydroxy-5-phenyltetrahydro-1,3-oxazin-2-one ⇌ H+ + NADH + 5-Phenyl-1,3-oxazinane-2,4-dione  (cytosol)
   Genes: k141_136342_4696_3563

16. trans-3-Chloro-2-propene-1-ol:NAD+ oxidoreductase, EC 1.1.1.1
   NAD + trans-3-Chloro-2-propene-1-ol ⇌ H+ + NADH + 3-Chloroallyl aldehyde  (cytosol)
   Genes: k141_136342_4696_3563

17. cis-3-Chloro-2-propene-1-ol:NAD+ oxidoreductase, EC 1.1.1.1
   NAD + cis-3-Chloro-2-propene-1-ol ⇌ H+ + NADH + cis-3-Chloroallyl aldehyde  (cytosol)
   Genes: k141_136342_4696_3563

Genes: k141_136342_4696_3563, k141_193690_483_1349, k141_136342_4699_3563